AGORA2 Shigella flexneri K 304: Drug metabolism
Organism: Shigella flexneri K 304
181 reactions and 3 genes.

reaction | equation | compartment | EC | gene rule | PMID
1HIBUP_S_GLCAASE: 1-hydroxy S-ibuprofen beta-glucuronidase | 1-hydroxy S-ibuprofen-glucuronide + H2O -> 1-hydroxy S-ibuprofen + D-glucuronate + H+ | cytosol | - | 766149.3.2224_56.peg | -
1HMDGLUC_GLCAASE: 1-OH-midazolam-glucuronide beta-glucuronidase | 1-OH-midazolam-glucuronide + H2O -> 1-OH-midazolam + D-glucuronate | cytosol | - | 766149.3.2224_56.peg | -
2HATVACIDGLUC_GLCAASE: 2-hydroxy-atorvastatin-acyl-glucuronide beta-glucuronidase | 2-hydroxy-atorvastatin-acyl-glucuronide + H2O -> 2-hydroxy-atorvastatin-acid / ortho-hydroxy-atorvastatin acid + D-glucuronate + H+ | cytosol | - | 766149.3.2224_56.peg | -
2HATVLACGLUC_GLCAASE: 2-hydroxy-atorvastatin-lactone-glucuronide beta-glucuronidase | 2-hydroxy-atorvastatin-lactone-glucuronide + H2O -> 2-hydroxy-atorvastatin-lactone / ortho-hydroxy-atorvastatin lactone + D-glucuronate | cytosol | - | 766149.3.2224_56.peg | -
2HIBUP_S_GLCAASE: 2-hydroxy-S-ibuprofen beta-glucuronidase | 2-hydroxy S-ibuprofen-glucuronide + H2O -> 2-hydroxy-S-ibuprofen + D-glucuronate + H+ | cytosol | - | 766149.3.2224_56.peg | -
2OH_CBZ_GLC_GLCAASE: 2-Hydroxy Carbamazepine Glucuronide beta-glucuronidase | 2-Hydroxy Carbamazepine Glucuronide + H2O -> 2-Hydroxycarbamazepine + D-glucuronate | cytosol | - | 766149.3.2224_56.peg | -
2OH_MTZ_GLC_GLCAASE: 2-Hydroxymetronidazole Glucuronide beta-glucuronidase | 2-Hydroxymetronidazole Glucuronide + H2O -> 2-Hydroxymetronidazole + D-glucuronate | cytosol | - | 766149.3.2224_56.peg | -
3HIBUP_S_GLCAASE: 3-hydroxy S-ibuprofen beta-glucuronidase | 3-hydroxy S-ibuprofen-glucuronide + H2O -> 3-hydroxy S-ibuprofen + D-glucuronate + H+ | cytosol | - | 766149.3.2224_56.peg | -
3OH_CBZ_GLC_GLCAASE: 3-Hydroxy Carbamazepine Glucuronide beta-glucuronidase | 3-Hydroxy Carbamazepine Glucuronide + H2O -> 3-Hydroxycarbamazepine + D-glucuronate | cytosol | - | 766149.3.2224_56.peg | -
3OH_DLOR_GLC_GLCAASE: 3-Hydroxydesloratadine Glucuronide beta-glucuronidase | 3-Hydroxydesloratadine Glucuronide + H2O -> 3-Hydroxydesloratadine + D-glucuronate | cytosol | - | 766149.3.2224_56.peg | -
3OH_MDEA_GLC_GLCAASE: 3-Hydroxy N-Desethylamiodarone Glucuronide (3-Hydroxy_MDEA_Glc) (M15) beta-glucuronidase | 3-Hydroxy N-Desethylamiodarone Glucuronide (3-Hydroxy_MDEA_Glc) (M15) + H2O -> 3-Hydroxy N-Desethylamiodarone (3-Hydroxy_MDEA) (M8) + D-glucuronate | cytosol | - | 766149.3.2224_56.peg | -
3OH_MXN_GLC_GLCAASE: 3-Hydroxymorphinan O-Glucuronide beta-glucuronidase | 3-Hydroxymorphinan O-Glucuronide + H2O -> 3-Hydroxymorphinan + D-glucuronate | cytosol | - | 766149.3.2224_56.peg | -
4DH_TPNO_1GLC_GLCAASE: 4-Dehydroxytempol 1-O-Glucuronide beta-glucuronidase | 4-Dehydroxytempol 1-O-Glucuronide + H2O -> 4-Dehydroxytempol + D-glucuronate + H+ | cytosol | - | 766149.3.2224_56.peg | -
4HMDGLUC_GLCAASE: 4-OH-midazolam-glucuronide beta-glucuronidase | 4-OH-midazolam-glucuronide + H2O -> 4-OH-midazolam + D-glucuronate | cytosol | - | 766149.3.2224_56.peg | -
4OH_DCF_GLC_GLCAASE: 4-Hydroxydiclofenac Glucuronide beta-glucuronidase | 4-Hydroxydiclofenac Glucuronide + H2O -> 4-Hydroxydiclofenac + D-glucuronate + H+ | cytosol | - | 766149.3.2224_56.peg | -
4OH_KP_GLC_GLCAASE: 4-Hydroxybenzyl Ketoprofen Glucuronide beta-glucuronidase | 4-Hydroxybenzyl Ketoprofen Glucuronide + H2O -> 4-Hydroxybenzyl Ketoprofen + D-glucuronate + H+ | cytosol | - | 766149.3.2224_56.peg | -
4OH_LEVOLE_GLC_GLCAASE: 4-Hydroxy Levamisole Glucuronide beta-glucuronidase | 4-Hydroxy Levamisole Glucuronide + H2O -> 4-Hydroxy Levamisole (M1) + D-glucuronate | cytosol | - | 766149.3.2224_56.peg | -
4OH_METH_GLC_GLCAASE: 4-Hydroxymethamphetamine Glucuronide beta-glucuronidase | 4-Hydroxymethamphetamine Glucuronide + H2O -> 4-Hydroxymethamphetamine + D-glucuronate + H+ | cytosol | - | 766149.3.2224_56.peg | -
4OH_PROPL_GLC_GLCAASE: 4-Hydroxypropranolol Glucuronide beta-glucuronidase | 4-Hydroxypropranolol Glucuronide + H2O -> 4-Hydroxypropanolol + D-glucuronate | cytosol | - | 766149.3.2224_56.peg | -
4OH_TRZ_GLC_GLCAASE: 4-Hydroxy Triazolam Glucuronide beta-glucuronidase | 4-Hydroxy Triazolam Glucuronide + H2O -> 4-Hydroxytriazolam + D-glucuronate | cytosol | - | 766149.3.2224_56.peg | -
4OH_VCZ_GLC_GLCAASE: 4-Hydroxyvoriconazole Glucuronide beta-glucuronidase | 4-Hydroxyvoriconazole Glucuronide + H2O -> 4-Hydroxyvoriconazole + D-glucuronate + H+ | cytosol | - | 766149.3.2224_56.peg | -
56DFURADH: Dihydrouracil Dehydrogenase (NADP) (5,6-dihydro-fluorouracil) | 5,6-Dihydro-5-fluorouracil + NADP+ <-> 5-Fluorouracil + H+ + NADPH | cytosol | - | 766149.3.2890_36.peg or 766149.3.2891_36.peg | -
5OHFVSGLU_GLCAASE: 5-hydroxy-fluvastatin-glucuronide beta-glucuronidase | 5-hydroxy-fluvastatin-glucuronide + H2O -> 5-hydroxy-fluvastatin + D-glucuronate | cytosol | - | 766149.3.2224_56.peg | -
5OH_SULFP_GLC_GLCAASE: 5-Hydroxy-Sulfapyridine-O-Glucuronide beta-glucuronidase | 5-Hydroxy-Sulfapyridine-O-Glucuronide + H2O -> 5-Hydroxy-Sulfapyridine + D-glucuronate + H+ | cytosol | - | 766149.3.2224_56.peg | -
6BHGLZGLC_GLCAASE: 6-beta-OH-gliclazide-glucuronide beta-glucuronidase | 6-beta-OH-gliclazide-glucuronide + H2O -> 6-beta-OH-gliclazide + D-glucuronate | cytosol | - | 766149.3.2224_56.peg | -
6OHFVSGLU_GLCAASE: 6-hydroxy-fluvastatin-glucuronide beta-glucuronidase | 6-hydroxy-fluvastatin-glucuronide + H2O -> 6-hydroxy-fluvastatin + D-glucuronate | cytosol | - | 766149.3.2224_56.peg | -
7BHGLZ_GLCAASE: 7-beta-OH-gliclazide beta-glucuronidase | 7-beta-OH-gliclazide-glucuronide + H2O -> 7-beta-OH-gliclazide + D-glucuronate | cytosol | - | 766149.3.2224_56.peg | -
7OH_EFV_GLC_GLCAASE: 7-hydroxy-Efavirenz Glucuronide beta-glucuronidase | 7-hydroxy-Efavirenz Glucuronide + H2O -> 7-hydroxy-Efavirenz + D-glucuronate + H+ | cytosol | - | 766149.3.2224_56.peg | -
814DIOH_EFV_GLC_GLCAASE: 8 14-Dihydroxyefavirenz Glucuronide beta-glucuronidase | 8,14-Dihydroxyefavirenz Glucuronide + H2O -> 8,14-Dihydroxyefavirenz + D-glucuronate + H+ | cytosol | - | 766149.3.2224_56.peg | -
8OH_EFV_GLC_GLCAASE: 8-hydroxy-Efavirenz Glucuronide beta-glucuronidase | 8-hydroxy-Efavirenz Glucuronide + H2O -> 8-hydroxy-Efavirenz + D-glucuronate + H+ | cytosol | - | 766149.3.2224_56.peg | -
ACMPGLU_GLCAASE: Acetaminophen glucuronide beta-glucuronidase | Acetaminophen glucuronide + H2O -> acetaminophen/ paracetamol + D-glucuronate | cytosol | - | 766149.3.2224_56.peg | -
ACMP_GLC_GLCAASE: Acetaminophen Glucuronide beta-glucuronidase | Acetaminophen Glucuronide + H2O -> acetaminophen/ paracetamol + D-glucuronate | cytosol | - | 766149.3.2224_56.peg | -
AC_AMN_B_GLY_GLC_GLCAASE: Acetyl 4-Aminobenzoylglycine Glucuronide beta-glucuronidase | Acetyl 4-Aminobenzoylglycine Glucuronide + H2O -> Acetyl 4-Aminobenzoylglycine + D-glucuronate | cytosol | - | 766149.3.2224_56.peg | -
ALKP_R788epp: Glycerone Phosphate Phosphohydrolase (Fostamatinib), periplasmatic | O2 [periplasm] + R788 (Fostamatinib) [periplasm] -> CO2 [periplasm] + H+ [cytosol] + phosphate [cytosol] + R406 [periplasm] | several | - | - | -
ALPZ_4OH_GLC_GLCAASE: 4-Hydroxyalprazolam Glucuronide beta-glucuronidase | 4-Hydroxyalprazolam Glucuronide + H2O -> 4-Hydroxyalprazolam + D-glucuronate | cytosol | - | 766149.3.2224_56.peg | -
ALPZ_AOH_GLC_GLCAASE: Alpha-Hydroxyalprazolam Glucuronide beta-glucuronidase | Alpha-Hydroxyalprazolam Glucuronide + H2O -> Alpha-Hydroxyalprazolam + D-glucuronate | cytosol | - | 766149.3.2224_56.peg | -
AM14_GLC_GLCAASE: Desmethylalfentanil Glucuronide (AM14 Glucuronide) beta-glucuronidase | Desmethylalfentanil Glucuronide (AM14 Glucuronide) + H2O -> Desmethylalfentanil (AM14) + D-glucuronate + H+ | cytosol | - | 766149.3.2224_56.peg | -
AM1CGLC_GLCAASE: AM1c-glucuronide (cyclosporine) beta-glucuronidase | AM1c-glucuronide (cyclosporine) + H2O -> AM1c (cyclosporine) + D-glucuronate | cytosol | - | 766149.3.2224_56.peg | -
AM5_GLC_GLCAASE: N-(4-Hydroxyphenyl)Propanamide Glucuronide (AM5 Glucuronide) beta-glucuronidase | N-(4-Hydroxyphenyl)Propanamide Glucuronide (AM5 Glucuronide) + H2O -> N-(4-Hydroxyphenyl)Propanamide (AM5) + D-glucuronate + H+ | cytosol | - | 766149.3.2224_56.peg | -
AM6_GLC_GLCAASE: Desmethylnoralfentanil Glucuronide (AM6 Glucuronide) beta-glucuronidase | Desmethylnoralfentanil Glucuronide (AM6 Glucuronide) + H2O -> Desmethylnoralfentanil (AM6) + D-glucuronate + H+ | cytosol | - | 766149.3.2224_56.peg | -
AMIO_C_GLC_GLCAASE: Carboxylamiodarone Glucuronide (M19) beta-glucuronidase | Carboxylamiodarone Glucuronide (M19) + H2O -> Carboxylamiodarone (M12) + D-glucuronate + H+ | cytosol | - | 766149.3.2224_56.peg | -
AMIO_GLC_GLCAASE: Amiodarone Glucuronide (M16) beta-glucuronidase | Amiodarone Glucuronide (M16) + H2O -> Amiodarone + D-glucuronate + H+ | cytosol | - | 766149.3.2224_56.peg | -
AMNTD_M6_GLC_GLCAASE: Amantadine M6 Glucuronide beta-glucuronidase | Amantadine M6 Glucuronide + H2O -> Oxidation Product Of M3 M6 + D-glucuronate | cytosol | - | 766149.3.2224_56.peg | -
AMN_B_GLY_GLC_GLCAASE: 4-Aminobenzoylglycine Glucuronide beta-glucuronidase | 4-Aminobenzoylglycine Glucuronide + H2O -> 4-Aminobenzoylglycine + D-glucuronate | cytosol | - | 766149.3.2224_56.peg | -
ATVACYLGLUC_GLCAASE: atorvastatin-acyl-glucuronide / G2 beta-glucuronidase | atorvastatin-acyl-glucuronide / G2 -> atorvastatin-lactone + D-glucuronate | cytosol | - | 766149.3.2224_56.peg | -
ATVETHGLUC_GLCAASE: atorvastatin-ether-glucuronide -G1 beta-glucuronidase | atorvastatin-ether-glucuronide -G1 + 2 H2O -> atorvastatin-acid + 2 D-glucuronate | cytosol | - | 766149.3.2224_56.peg | -
ATVLACGLUC_GLCAASE: atorvastatin-lactone-ether-glucuronide / G3 beta-glucuronidase | atorvastatin-lactone-ether-glucuronide / G3 + H2O -> atorvastatin-lactone + D-glucuronate | cytosol | - | 766149.3.2224_56.peg | -
BHPM_GLC_GLCAASE: Bis-(P-Hydroxy-Phenyl)-Pyridyl-2-Methane Glucuronide beta-glucuronidase | Bis-(P-Hydroxy-Phenyl)-Pyridyl-2-Methane Glucuronide + H2O -> (Bis-(P-Hydroxyphenyl)-Pyridyl-2-Methane + D-glucuronate + H+ | cytosol | - | 766149.3.2224_56.peg | -
BILR_M10_GLCAASE: BILR M10 beta-glucuronidase | BILR M10 + H2O -> BILR 355 + D-glucuronate + H+ | cytosol | - | 766149.3.2224_56.peg | -
BILR_M12_GLCAASE: BILR M12 beta-glucuronidase | BILR M12 + H2O -> BILR M7 + D-glucuronate + H+ | cytosol | - | 766149.3.2224_56.peg | -
BILR_M15_GLCAASE: BILR M15 beta-glucuronidase | BILR M15 + H2O -> BILR M14 + D-glucuronate + H+ | cytosol | - | 766149.3.2224_56.peg | -
BILR_M16_GLCAASE: BILR M16 beta-glucuronidase | BILR M16 + H2O -> BILR 355 + D-glucuronate + H+ | cytosol | - | 766149.3.2224_56.peg | -
BSN_GLC_GLCAASE: Bosentan Glucuronide beta-glucuronidase | Bosentan Glucuronide + H2O -> Bosentan + D-glucuronate + H+ | cytosol | - | 766149.3.2224_56.peg | -
BZ_GLC_GLCAASE: Benzoic Acid Glucuronide beta-glucuronidase | Benzoic Acid Glucuronide + H2O -> benzoate + D-glucuronate + H+ | cytosol | - | 766149.3.2224_56.peg | -
CAP_NRepp: Chloramphenicol Microbiota nitroreduction, periplasmatic | Chloramphenicol [periplasm] + H+ [cytosol] + NADPH [cytosol] <-> H2O [cytosol] + NADP+ [cytosol] + Nitrosochloramphenicol [periplasm] | several | - | - | -
CARIBUP_S_GLCAASE: S-carboxy ibuprofen beta-glucuronidase | S-carboxy ibuprofen glucuronide + H2O -> S-carboxy ibuprofen + D-glucuronate + H+ | cytosol | - | 766149.3.2224_56.peg | -
CBZ_GLC_GLCAASE: Carbamazepine Glucuronide beta-glucuronidase | Carbamazepine Glucuronide + H2O -> Carbamazepine + D-glucuronate | cytosol | - | 766149.3.2224_56.peg | -
CCOuqpp: Cytochrome Cbb3 oxidase (Ubiquinol), periplasmatic | 4 H+ [cytosol] + 0.5 O2 [cytosol] + Ubiquinol-8 [cytosol] -> H2O [cytosol] + 4 H+ [periplasm] + Ubiquinone-8 [cytosol] | several | - | - | -
CD6168_GLC_GLCAASE: CD6168 Glucuronide beta-glucuronidase | CD6168 Glucuronide + H2O -> CD6168 + D-glucuronate + 2 H+ | cytosol | - | 766149.3.2224_56.peg | -
CHLPHNCL_GLC_GLCAASE: Chloramphenicol 3-Glucuronide beta-glucuronidase | Chloramphenicol 3-Glucuronide + H2O -> Chloramphenicol + D-glucuronate | cytosol | - | 766149.3.2224_56.peg | -
CLCXB_C_GLC_GLCAASE: Carboxycelecoxib Glucuronide beta-glucuronidase | Carboxycelecoxib Glucuronide + H2O -> Carboxycelecoxib + D-glucuronate + H+ | cytosol | - | 766149.3.2224_56.peg | -
CLCXB_GLC_GLCAASE: Celecoxib Glucuronide beta-glucuronidase | Celecoxib Glucuronide + H2O -> Celecoxib + D-glucuronate | cytosol | - | 766149.3.2224_56.peg | -
CLOBI_GLC_GLCAASE: Clopidogrel Acyl-Beta-D-Glucuronide beta-glucuronidase | Clopidogrel Acyl-Beta-D-Glucuronide + H2O -> Clopidogrel Carboxylic Acid + D-glucuronate | cytosol | - | 766149.3.2224_56.peg | -
CVM1GLUC_GLCAASE: cerivastatin-M1-glucuronide beta-glucuronidase | cerivastatin-M1-glucuronide + H2O -> cerivastatin-M1 + D-glucuronate | cytosol | - | 766149.3.2224_56.peg | -
CVM23GLUC_GLCAASE: cerivastatin-M23-glucuronide beta-glucuronidase | cerivastatin-M23-glucuronide + H2O -> cerivastatin-M23 + D-glucuronate | cytosol | - | 766149.3.2224_56.peg | -
CZP_NRepp: Clonazepam Microbiota nitroreduction, periplasmatic | Clonazepam [periplasm] + 3 H+ [cytosol] + 3 NADPH [cytosol] <-> 7-Aminoclonazepam [periplasm] + 2 H2O [cytosol] + 3 NADP+ [cytosol] | several | - | - | -
DAA_GLC_GLCAASE: Deaminated Amiodarone Glucuronide (M14) beta-glucuronidase | Deaminated Amiodarone Glucuronide (M14) + H2O -> Deaminated Amiodarone (M5) + D-glucuronate | cytosol | - | 766149.3.2224_56.peg | -
DCF_GLC_GLCAASE: Diclofenac Acyl Glucuronide beta-glucuronidase | Diclofenac Acyl Glucuronide + H2O -> Diclofenac + D-glucuronate + H+ | cytosol | - | 766149.3.2224_56.peg | -
DDEA_GLC_GLCAASE: Di-N-Desethylamiodarone Glucuronide Conjugate (DDEA_Glc) beta-glucuronidase | Di-N-Desethylamiodarone Glucuronide Conjugate (DDEA_Glc) + H2O -> Di-N-Desethylamiodarone (DDEA) + D-glucuronate | cytosol | - | 766149.3.2224_56.peg | -
DES_ASTZL_GLC_GLCAASE: Desmethylastemozole Glucuronide beta-glucuronidase | Desmethylastemozole Glucuronide + H2O -> Desmethylastemizole + D-glucuronate | cytosol | - | 766149.3.2224_56.peg | -
DIGOXIN_GLC_GLCAASE: Digoxin 16-Glucuronide beta-glucuronidase | Digoxin 16-Glucuronide + H2O -> Digoxin + D-glucuronate + H+ | cytosol | - | 766149.3.2224_56.peg | -
DLB_GLC_GLCAASE: Deleobuvir Glucuronide beta-glucuronidase | Deleobuvir Glucuronide + H2O -> Deleobuvir + D-glucuronate + 2 H+ | cytosol | - | 766149.3.2224_56.peg | -
DNPZ_M11_GLCAASE: Donepezil Metabolite M11 beta-glucuronidase | Donepezil Metabolite M11 + H2O -> 6-O-Desmethyldonepezil + D-glucuronate | cytosol | - | 766149.3.2224_56.peg | -
DNPZ_M12_GLCAASE: Donepezil Metabolite M12 beta-glucuronidase | Donepezil Metabolite M12 + H2O -> 5-O-Desmethyl Donepezil + D-glucuronate | cytosol | - | 766149.3.2224_56.peg | -
DNPZ_M13_GLCAASE: Donepezil Metabolite M13 beta-glucuronidase | Donepezil Metabolite M13 + H2O -> Donepezil Metabolite M9 + D-glucuronate | cytosol | - | 766149.3.2224_56.peg | -
DNPZ_M14_GLCAASE: Donepezil Metabolite M14 beta-glucuronidase | Donepezil Metabolite M14 + H2O -> Donepezil Metabolite M9 + D-glucuronate | cytosol | - | 766149.3.2224_56.peg | -
DOH_ETR_GLC_GLCAASE: Etravarine Dihydroxylated Glucuronide beta-glucuronidase | Etravarine Dihydroxylated Glucuronide + H2O -> Etravarine Dihydroxylated (M4, M5, M6) + D-glucuronate + H+ | cytosol | - | 766149.3.2224_56.peg | -
DOH_VCZ_GLC_GLCAASE: Dihydroxyvoriconazole Glucuronide beta-glucuronidase | Dihydroxyvoriconazole Glucuronide + H2O -> Dihydroxyvoriconazole + D-glucuronate + H+ | cytosol | - | 766149.3.2224_56.peg | -
DXO_GLC_GLCAASE: Dextrorphan O-Glucuronide beta-glucuronidase | Dextrorphan O-Glucuronide + H2O -> Dextrorphan + D-glucuronate + H+ | cytosol | - | 766149.3.2224_56.peg | -
EFV_GLC_GLCAASE: Efavirenz Glucuronide beta-glucuronidase | Efavirenz Glucuronide + H2O -> Efavirenz + D-glucuronate + H+ | cytosol | - | 766149.3.2224_56.peg | -
ELTR_GLC_GLCAASE: Eltrombopag Glucuronide (M2) beta-glucuronidase | Eltrombopag Glucuronide (M2) + H2O -> Eltrombopag + D-glucuronate + H+ | cytosol | - | 766149.3.2224_56.peg | -
ELTR_M4_GLCAASE: Eltrombopag M4 (Glucuronide Conjugate) beta-glucuronidase | Eltrombopag M4 (Glucuronide Conjugate) + H2O -> D-glucuronate + H+ + Sb_Y (Intermediate Of M4) | cytosol | - | 766149.3.2224_56.peg | -
ESTRADIOLGLC_GLCAASE: Estradiol-17-glucuronide beta-glucuronidase | 17beta-estradiol 3-glucosiduronic acid + H2O -> Estradiol c + D-glucuronate + H+ | cytosol | - | 766149.3.2224_56.peg | -
ESTRIOLGLC_GLCAASE: Estriol-16-glucuronide beta-glucuronidase | 16-Glucuronide-estriol + H2O -> Estriol c + D-glucuronate + H+ | cytosol | - | 766149.3.2224_56.peg | -
ESTRONEGLC_GLCAASE: Estrone-3-glucuronide beta-glucuronidase | estrone 3-glucosiduronic acid + H2O -> Estrone cytosol + D-glucuronate + H+ | cytosol | - | 766149.3.2224_56.peg | -
EZTMB_GLC_GLCAASE: Ezetimibe Glucuronide beta-glucuronidase | Ezetimibe Glucuronide + H2O -> Ezetimibe + D-glucuronate | cytosol | - | 766149.3.2224_56.peg | -
FVSGLUC_GLCAASE: fluvstatin-glucuronide beta-glucuronidase | fluvstatin-glucuronide + H2O -> fluvastatin + D-glucuronate | cytosol | - | 766149.3.2224_56.peg | -
FVSTETGLU_GLCAASE: des-isopropyl-dihydro-fluvastatin-tetranor-glucuronide beta-glucuronidase | des-isopropyl-dihydro-fluvastatin-tetranor-glucuronide + H2O -> des-isopropyl-dihydro-fluvastatin-tetranor + D-glucuronate | cytosol | - | 766149.3.2224_56.peg | -
GLTMN_GLC_GLCAASE: Galantamine Glucuronide beta-glucuronidase | Galantamine Glucuronide + H2O -> D-glucuronate + Galantamine | cytosol | - | 766149.3.2224_56.peg | -
GMFL_GLC_GLCAASE: Gemfibrozil 1-O-Beta-Glucuronide beta-glucuronidase | Gemfibrozil 1-O-Beta-Glucuronide + H2O -> D-glucuronate + Gemfibrozil + H+ | cytosol | - | 766149.3.2224_56.peg | -
GMFL_MIII_GLC_GLCAASE: M3 Glucuronide beta-glucuronidase | M3 Glucuronide + H2O -> D-glucuronate + Gemfibrozil M3 (Benzoic Acid Metabolite) + H+ | cytosol | - | 766149.3.2224_56.peg | -
GMFL_MII_GLC_GLCAASE: M2 Glucuronide beta-glucuronidase | M2 Glucuronide + H2O -> D-glucuronate + Gemfibrozil M2 (Benzyl Alcohol Metabolite) + H+ | cytosol | - | 766149.3.2224_56.peg | -
GMFL_MI_GLC_GLCAASE: M1 Glucuronide beta-glucuronidase | M1 Glucuronide + H2O -> D-glucuronate + Gemfibrozil M1 (4-Ring Hydroxylated Metabolite) + H+ | cytosol | - | 766149.3.2224_56.peg | -
GTACMP_GLCAASE: glucuronide-thiomethyl-acetaminophen conjugate beta-glucuronidase | glucuronide-thiomethyl-acetaminophen conjugate + H2O -> D-glucuronate + thiomethyl-conjugate-acetaminophen | cytosol | - | 766149.3.2224_56.peg | -
HKtpp: H+/K+ Gastric/Non-Gastric P-ATPase And ABC ATPase, periplasmatic | ATP [cytosol] + H2O [cytosol] + potassium [periplasm] -> ADP [cytosol] + H+ [periplasm] + potassium [cytosol] + phosphate [cytosol] | several | 3.6.3.10, 3.6.3.12 | - | -
HST_37_DIGLC_GLCAASE: Hesperetin 3 7-Diglucuronide beta-glucuronidase | H2O + Hesperetin 3,7-Diglucuronide -> D-glucuronate + Hesperetin 7-O-Glucuronide (Aglycone Of Hesperidin) | cytosol | - | 766149.3.2224_56.peg | -
HST_7_GLC_GLCAASE: Hesperetin 7-O-Glucuronide (Aglycone Of Hesperidin) beta-glucuronidase | H2O + Hesperetin 7-O-Glucuronide (Aglycone Of Hesperidin) -> D-glucuronate + Hesperetin | cytosol | - | 766149.3.2224_56.peg | -
HST_37_DIGLC_GLCAASE2: Hesperetin 3 7-Diglucuronide beta-glucuronidase | H2O + Hesperetin 3,7-Diglucuronide -> D-glucuronate + Hesperetin 3-O-Glucuronide (Aglycone Of Hesperidin) | cytosol | - | 766149.3.2224_56.peg | -
HST_3_GLC_GLCAASE: Hesperetin 3-O-Glucuronide (Aglycone Of Hesperidin) beta-glucuronidase | H2O + Hesperetin 3-O-Glucuronide (Aglycone Of Hesperidin) -> D-glucuronate + Hesperetin | cytosol | - | 766149.3.2224_56.peg | -
HST_3GLC_7S_GLCAASE: Hesperetin 3-O-Glucuronide 7-Sulfate beta-glucuronidase | H2O + Hesperetin 3-O-Glucuronide 7-Sulfate -> D-glucuronate + H+ + Hesperetin 7-O-Sulfate | cytosol | - | 766149.3.2224_56.peg | -
HST_7GLC_3S_GLCAASE: Hesperetin 7-O-Glucuronide 3-Sulfate beta-glucuronidase | H2O + Hesperetin 7-O-Glucuronide 3-Sulfate -> D-glucuronate + H+ + Hesperetin 3-O-Sulfate | cytosol | - | 766149.3.2224_56.peg | -
IBUPGLUC_GLCAASE: ibuprofen acyl glucuronide beta-glucuronidase | H2O + ibuprofen acyl glucuronide -> D-glucuronate + H+ + ibuprofen-S | cytosol | - | 766149.3.2224_56.peg | -
IMN_GLC_GLCAASE: Indomethacin Glucuronide beta-glucuronidase | H2O + Indomethacin Glucuronide -> D-glucuronate + H+ + Indomethacin | cytosol | - | 766149.3.2224_56.peg | -
INV_M1_GLCAASE: Indanyl Glucuronide M1 beta-glucuronidase | H2O + Indanyl Glucuronide M1 -> D-glucuronate + H+ + Indinavir | cytosol | - | 766149.3.2224_56.peg | -
ISOSORBIDE_5MN_GLC_GLCAASE: Isosorbide 5-Mononitrate 2-Beta-D-Glucuronide beta-glucuronidase | H2O + Isosorbide 5-Mononitrate 2-Beta-D-Glucuronide -> D-glucuronate + Isosorbide 5-Mononitrate | cytosol | - | 766149.3.2224_56.peg | -
KPROFEN_GLC_GLCAASE: Ketoprofen Glucuronide beta-glucuronidase | H2O + Ketoprofen Glucuronide -> D-glucuronate + H+ + Ketoprofen (2-(3-Benzoylphenyl)Propionic Acid) | cytosol | - | 766149.3.2224_56.peg | -
LSTN1GLUC_GLCAASE: Losartan-N1-glucuronide beta-glucuronidase | H2O + Losartan-N1-glucuronide -> D-glucuronate + H+ + Losartan | cytosol | - | 766149.3.2224_56.peg | -
LSTNM4_GLCAASE: Losartan-M4 (glucuronide derivative) beta-glucuronidase | H2O + Losartan-M4 (glucuronide derivative) -> D-glucuronate + H+ + Losartan-E3174/ losartan-M6 | cytosol | - | 766149.3.2224_56.peg | -
LSTNM7_GLCAASE: Losartan-N2-glucuronide / Losartan-M7 beta-glucuronidase | H2O + Losartan-N2-glucuronide / Losartan-M7 -> D-glucuronate + H+ + Losartan | cytosol | - | 766149.3.2224_56.peg | -
MDZGLC_GLCAASE: Midazolam-glucuronide beta-glucuronidase | H2O + Midazolam-Glucuronide -> D-glucuronate + H+ + Midazolam | cytosol | - | 766149.3.2224_56.peg | -
MDZ_GLC_GLCAASE: Midazolam Glucuronide beta-glucuronidase | H2O + Midazolam Glucuronide -> D-glucuronate + Midazolam | cytosol | - | 766149.3.2224_56.peg | -
MISO_GLC_GLCAASE: Misonidazole Glucuronide beta-glucuronidase | H2O + Misonidazole Glucuronide -> D-glucuronate + Misonidazole | cytosol | - | 766149.3.2224_56.peg | -
MRPHN_3GLC_GLCAASE: Morphine 3-Glucuronide beta-glucuronidase | H2O + Morphine 3-Glucuronide -> D-glucuronate + H+ + Morphine | cytosol | - | 766149.3.2224_56.peg | -
MRPHN_6GLC_GLCAASE: Morphine 6-Glucuronide beta-glucuronidase | H2O + Morphine 6-Glucuronide -> D-glucuronate + H+ + Morphine | cytosol | - | 766149.3.2224_56.peg | -
MTZ_GLC_GLCAASE: Metronidazole Beta-D-Glucuronide beta-glucuronidase | H2O + Metronidazole Beta-D-Glucuronide -> D-glucuronate + Metronidazole | cytosol | - | 766149.3.2224_56.peg | -
NSLDP_M5_GLC_GLCAASE: Nisoldipine (M5) Glucuronide beta-glucuronidase | H2O + Nisoldipine (M5) Glucuronide -> D-glucuronate + H+ + Nisoldipine (M5) | cytosol | - | 766149.3.2224_56.peg | -
NVERP_GLC_GLCAASE: Norverapamil Glucuronide beta-glucuronidase | H2O + H+ + Norverapamil Glucuronide -> D-glucuronate + Norverapamil | cytosol | - | 766149.3.2224_56.peg | -
NVERPtepp: beta-glucuronidase reaction product export Norverapamil, periplasmatic | Norverapamil [cytosol] -> Norverapamil [periplasm] | several | - | - | -
NZP_NRepp: Nitrazepam Microbiota nitroreduction, periplasmatic | 3 H+ [periplasm] + 3 NADPH [cytosol] + Nitrazepam, Benzalin, Neozepam [periplasm] <-> 7-Amino Nitrozepam [periplasm] + 2 H2O [periplasm] + 3 NADP+ [cytosol] | several | - | - | -
N_OH_PHTN_GLC_GLCAASE: N-Hydroxylated Phenacetin Glucuronide beta-glucuronidase | N-Hydroxylated Phenacetin Glucuronide + H2O -> N-Hydroxylated Phenacetin + D-glucuronate | cytosol | - | 766149.3.2224_56.peg | -
ODSM_EGLTMN_GLC_GLCAASE: O-Desmethylepigalantamine Glucuronide beta-glucuronidase | H2O + O-Desmethylepigalantamine Glucuronide -> D-glucuronate + O-Desmethylepigalantamine | cytosol | - | 766149.3.2224_56.peg | -
ODSM_GLTMN_GLC_GLCAASE: O-Desmethylgalantamine Glucuronide beta-glucuronidase | H2O + O-Desmethylgalantamine Glucuronide -> D-glucuronate + O-Desmethylgalantamine | cytosol | - | 766149.3.2224_56.peg | -
OH_ETR_GLC_GLCAASE: Etravarine Monohydroxylated Glucuronide (M7) beta-glucuronidase | H2O + Etravarine Monohydroxylated Glucuronide (M7) -> D-glucuronate + H+ + Etravarine Monohydroxylated (M1, M2, M3) | cytosol | - | 766149.3.2224_56.peg | -
OH_PBL_GLC_GLCAASE: Phenobarbital O-Glucuronide beta-glucuronidase | H2O + Phenobarbital O-Glucuronide -> D-glucuronate + P-Hydroxyphenobarbital | cytosol | - | 766149.3.2224_56.peg | -
PHPPA_GLC_GLCAASE: 3-(3-Hydroxyphenyl)Propionate Glucuronide beta-glucuronidase | H2O + 3-(3-Hydroxyphenyl)Propionate Glucuronide -> D-glucuronate + p-hydroxyphenylpropionic acid | cytosol | - | 766149.3.2224_56.peg | -
PHTN_GLC_GLCAASE: Phenacetin Glucuronide beta-glucuronidase | H2O + Phenacetin Glucuronide -> N-Hydroxylated Phenacetin + D-glucuronate | cytosol | - | 766149.3.2224_56.peg | -
PROB_GLC_GLCAASE: Probenecid Acyl Beta-D-Glucuronide beta-glucuronidase | H2O + Probenecid Acyl Beta-D-Glucuronide -> D-glucuronate + H+ + Probenecid | cytosol | - | 766149.3.2224_56.peg | -
PRONT_GLC_GLCAASE: Prontosil Glucuronide beta-glucuronidase | H2O + Prontosil Glucuronide -> D-glucuronate + Prontosil | cytosol | - | 766149.3.2224_56.peg | -
PROPL_GLC_GLCAASE: Propranolol Glucuronide beta-glucuronidase | H2O + Propranolol Glucuronide -> D-glucuronate + Propranolol | cytosol | - | 766149.3.2224_56.peg | -
PRX_MII_GLC_GLCAASE: Paroxetine Mii Glucuronide beta-glucuronidase | H2O + Paroxetine Mii Glucuronide -> D-glucuronate + H+ + Paroxetine Mii | cytosol | - | 766149.3.2224_56.peg | -
PRX_MI_GLC_GLCAASE: Paroxetine Mi Glucuronide beta-glucuronidase | H2O + Paroxetine Mi Glucuronide -> D-glucuronate + H+ + Paroxetine Mi | cytosol | - | 766149.3.2224_56.peg | -
PTVSTGLUC_GLCAASE: pitavastatin-glucuronide beta-glucuronidase | 2 H2O + pitavastatin-glucuronide -> 2 D-glucuronate + 2 H+ + pitavastatin | cytosol | - | 766149.3.2224_56.peg | -
PVSGLUC_GLCAASE: pravastatin glucuronide beta-glucuronidase | H2O + pravastatin glucuronide -> D-glucuronate + pravastatin | cytosol | - | 766149.3.2224_56.peg | -
R406_GLC_GLCAASE: Lactam N-Glucuronide Of R406 beta-glucuronidase | H2O + Lactam N-Glucuronide Of R406 -> D-glucuronate + H+ + R406 | cytosol | - | 766149.3.2224_56.peg | -
R529_GLC_GLCAASE: Glucuronide R529 beta-glucuronidase | H2O + Glucuronide R529 -> D-glucuronate + H+ + R529 | cytosol | - | 766149.3.2224_56.peg | -
REGFNB_GLC_GLCAASE: Regorafenib-glucuronide beta-glucuronidase | H2O + regorafenib-N-ß-glucuronide -> D-glucuronate + H+ + Regorafenib | cytosol | - | 766149.3.2224_56.peg | -
REP_GLC_GLCAASE: Repaglinide Acyl-Beta-D-Glucuronide beta-glucuronidase | H2O + Repaglinide Acyl-Beta-D-Glucuronide -> D-glucuronate + H+ + Repaglinide | cytosol | - | 766149.3.2224_56.peg | -
RPN_104557_CB_GLC_GLCAASE: SKF 104557 Carbamyl Glucuronide beta-glucuronidase | H2O + SKF 104557 Carbamyl Glucuronide -> CO2 + D-glucuronate + H+ + SKF 104557 (N-Despropyl Ropinirole) | cytosol | - | 766149.3.2224_56.peg | -
RPN_96990_GLC_GLCAASE: SKF 96990 Glucuronide beta-glucuronidase | H2O + SKF 96990 Glucuronide -> D-glucuronate + SKF 96990 | cytosol | - | 766149.3.2224_56.peg | -
RPN_OH_GLC_GLCAASE: SKF 89124 Glucuronide beta-glucuronidase | H2O + SKF 89124 Glucuronide -> D-glucuronate + Hydroxy Ropinirole | cytosol | - | 766149.3.2224_56.peg | -
RSVGLUC_GLCAASE: rosuvastatin-glucuronide beta-glucuronidase | 2 H2O + rosuvastatin-glucuronide -> 2 D-glucuronate + 2 H+ + rosuvastatin | cytosol | - | 766149.3.2224_56.peg | -
R_6OH_WARF_GLC_GLCAASE: R-6-Hydroxywarfarin Glucuronate beta-glucuronidase | R-6-Hydroxywarfarin Glucuronate + H2O -> R-6-Hydroxywarfarin + D-glucuronate + 2 H+ | cytosol | - | 766149.3.2224_56.peg | -
R_7OH_WARF_GLC_GLCAASE: R-7-Hydroxy Warfarin Glucuronate beta-glucuronidase | R-7-Hydroxy Warfarin Glucuronate + H2O -> R-7-Hydroxywarfarin + D-glucuronate + 2 H+ | cytosol | - | 766149.3.2224_56.peg | -
R_8OH_WARF_GLC_GLCAASE: R-8-Hydroxywarfarin Glucuronate beta-glucuronidase | R-8-Hydroxywarfarin Glucuronate + H2O -> R-8-Hydroxywarfarin + D-glucuronate + 2 H+ | cytosol | - | 766149.3.2224_56.peg | -
SCH_488128_GLCAASE: SCH 488128 beta-glucuronidase | H2O + SCH 488128 -> Ezetimibe + D-glucuronate | cytosol | - | 766149.3.2224_56.peg | -
SCH_57871_GLC_GLCAASE: SCH 57871 Glucuronide beta-glucuronidase | H2O + SCH 57871 Glucuronide -> D-glucuronate + SCH 57871 | cytosol | - | 766149.3.2224_56.peg | -
SELRdmqpp: Selenate reductase (2-demethylmenaquinone), periplasmatic | 2-Demethylmenaquinol 8 [cytosol] + selenate [periplasm] -> 2-Demethylmenaquinone 8 [cytosol] + H2O [periplasm] + selenite [periplasm] | several | - | - | -
SELRmqpp: Selenate reductase (Menaquinol), periplasmatic | Menaquinol 8 [cytosol] + selenate [periplasm] -> H2O [periplasm] + Menaquinone 8 [cytosol] + selenite [periplasm] | several | - | - | -
SFND_1689_GLC_GLCAASE: Nw 1689 Acyl Glucuronide beta-glucuronidase | H2O + Nw 1689 Acyl Glucuronide -> D-glucuronate + H+ + Nw 1689 (N-Dealkylated Safinamide) | cytosol | - | 766149.3.2224_56.peg | -
SFTZ_GLC_GLCAASE: Sulfathiazole Glucuronide beta-glucuronidase | H2O + Sulfathiazole Glucuronide -> D-glucuronate + Sulfathiazole | cytosol | - | 766149.3.2224_56.peg | -
SIMVGLUC_GLCAASE: simvastatin-acyl-glucuronide beta-glucuronidase | H2O + simvastatin-acyl-glucuronide -> D-glucuronate + H+ + simvastatin dihydroxy acid form | cytosol | - | 766149.3.2224_56.peg | -
SMAP_GLC_GLCAASE: 2-Sulfamoylacetylphenol Glucuronide beta-glucuronidase | H2O + 2-Sulfamoylacetylphenol Glucuronide -> D-glucuronate + H+ + 2-Sulfamoylacetylphenol | cytosol | - | 766149.3.2224_56.peg | -
SN38G_GLCAASE: SN38 glucuronide beta-glucuronidase | H2O + SN38 glucuronide -> D-glucuronate + H+ + SN-38 | cytosol | - | 766149.3.2224_56.peg | -
SPZ_GLC_GLCAASE: Sulfinpyrazone Glucuronide beta-glucuronidase | H2O + Sulfinpyrazone Glucuronide -> D-glucuronate + Sulfinpyrazone | cytosol | - | 766149.3.2224_56.peg | -
SPZ_SFN_GLC_GLCAASE: Sulfinpyrazone Sulfone Glucuronide beta-glucuronidase | H2O + Sulfinpyrazone Sulfone Glucuronide -> D-glucuronate + Sulfinpyrazone Sulfone | cytosol | - | 766149.3.2224_56.peg | -
STG_M3_GLCAASE: Sitagliptin M3 (Ether Glucuronide Conjugate Of A Hydroxylated Derivative) beta-glucuronidase | H2O + Sitagliptin M3 (Ether Glucuronide Conjugate Of A Hydroxylated Derivative) -> D-glucuronate + Sitagliptin | cytosol | - | 766149.3.2224_56.peg | -
STG_M4_GLCAASE: Sitagliptin M4 (N-Carbomyl Glucuronide Conjugate) beta-glucuronidase | H2O + H+ + Sitagliptin M4 (N-Carbomyl Glucuronide Conjugate) -> CO2 + D-glucuronate + Sitagliptin | cytosol | - | 766149.3.2224_56.peg | -
S_4OH_WARF_GLC_GLCAASE: S-4-Hydroxywarfarin Glucuronate beta-glucuronidase | S-4-Hydroxywarfarin Glucuronate + H2O -> S-4-Hydroxywarfarin + D-glucuronate + 2 H+ | cytosol | - | 766149.3.2224_56.peg | -
S_6OH_WARF_GLC_GLCAASE: S-6-Hydroxywarfarin Glucuronate beta-glucuronidase | S-6-Hydroxywarfarin Glucuronate + H2O -> S-6-Hydroxywarfarin + D-glucuronate + 2 H+ | cytosol | - | 766149.3.2224_56.peg | -
TAT_GLCAASE: N-(2-Methyl-3-Chlorophenyl)-Anthranilic Acid beta-glucuronidase | H2O + N-(2-Methyl-3-Chlorophenyl)-Anthranilic Acid -> D-glucuronate + H+ + Tolfenamic Acid | cytosol | - | 766149.3.2224_56.peg | -
TGZ_GLC_GLCAASE: Troglitazone Glucuronide beta-glucuronidase | H2O + Troglitazone Glucuronide -> D-glucuronate + Troglitazone | cytosol | - | 766149.3.2224_56.peg | -
THD2pp: NAD(P) transhydrogenase, periplasmatic | 2 H+ [periplasm] + NADH [cytosol] + NADP+ [cytosol] -> 2 H+ [cytosol] + NAD+ [cytosol] + NADPH [cytosol] | several | 1.6.1.1 | - | -
TLF_A_M1_GLCAASE: N-(2-Hydroxymethyl-3-Chlorophenyl)-Anthranilic Acid beta-glucuronidase | H2O + N-(2-Hydroxymethyl-3-Chlorophenyl)-Anthranilic Acid -> D-glucuronate + H+ + Tolfenamic Acid 2 | cytosol | - | 766149.3.2224_56.peg | -
TLF_A_M2_GLCAASE: N-(2-Hydroxymethyl-3-Chloro-4-Hydroxyphenyl)-Anthranilic Acid beta-glucuronidase | H2O + N-(2-Hydroxymethyl-3-Chloro-4-Hydroxyphenyl)-Anthranilic Acid -> D-glucuronate + H+ + Tolfenamic Acid 2A | cytosol | - | 766149.3.2224_56.peg | -
TLF_A_M3_GLCAASE: N-(2-Formyl-3-Chlorophenyl) Anthranilic Acid beta-glucuronidase | H2O + N-(2-Formyl-3-Chlorophenyl) Anthranilic Acid -> D-glucuronate + H+ + Tolfenamic Acid 3 | cytosol | - | 766149.3.2224_56.peg | -
TLF_A_M4A_GLCAASE: Tolfenamic Acid M4A beta-glucuronidase | H2O + Tolfenamic Acid M4A -> D-glucuronate + H+ + Tolfenamic Acid 1A | cytosol | - | 766149.3.2224_56.peg | -
TLF_A_M4_GLCAASE: N-(2-Methyl-3- Chloro-4-Hydroxyphenyl)-Anthranilic Acid beta-glucuronidase | H2O + N-(2-Methyl-3- Chloro-4-Hydroxyphenyl)-Anthranilic Acid -> D-glucuronate + H+ + Tolfenamic Acid 1A | cytosol | - | 766149.3.2224_56.peg | -
TLF_A_M5A_GLCAASE: Tolfenamic Acid M5A beta-glucuronidase | H2O + Tolfenamic Acid M5A -> D-glucuronate + Tolfenamic Acid 1B | cytosol | - | 766149.3.2224_56.peg | -
TLF_A_M5B_GLCAASE: Tolfenamic Acid M5B beta-glucuronidase | H2O + Tolfenamic Acid M5B -> D-glucuronate + N-(2-Methyl-3-Chloro-5-Hydroxyphenyl)-Anthranilic Acid | cytosol | - | 766149.3.2224_56.peg | -
TLF_A_M5_GLCAASE: N-(2-Methyl-3-Chloro-5-Hydroxyphenyl)-Anthranilic Acid beta-glucuronidase | H2O + N-(2-Methyl-3-Chloro-5-Hydroxyphenyl)-Anthranilic Acid -> D-glucuronate + H+ + Tolfenamic Acid 1B | cytosol | - | 766149.3.2224_56.peg | -
TLF_A_M6_GLCAASE: N-(2-Carboxy-3-Chlorophenyl)-Anthranilic Acid beta-glucuronidase | H2O + N-(2-Carboxy-3-Chlorophenyl)-Anthranilic Acid -> D-glucuronate + H+ + Tolfenamic Acid 4 | cytosol | - | 766149.3.2224_56.peg | -
TLF_A_M9_GLCAASE: N-(2-Methyl-3-Chloro-4-Metoxyphenyl)-Anthranilic Acid beta-glucuronidase | H2O + N-(2-Methyl-3-Chloro-4-Metoxyphenyl)-Anthranilic Acid -> D-glucuronate + H+ + Tolfenamic Acid 1X | cytosol | - | 766149.3.2224_56.peg | -
TLMS_GLC_GLCAASE: Telmisartan Glucuronide beta-glucuronidase | H2O + Telmisartan Glucuronide -> D-glucuronate + H+ + Telmisartan | cytosol | - | 766149.3.2224_56.peg | -
TOLCP_AC_GLC_GLCAASE: Tolcapone N-Acetyl Amino Glucuronide beta-glucuronidase | H2O + Tolcapone N-Acetyl Amino Glucuronide -> D-glucuronate + Tolcapone N-Acetyl Amino Metabolite | cytosol | - | 766149.3.2224_56.peg | -
TOLCP_AM_GLC_GLCAASE: Tolcapone Amine Glucuronide beta-glucuronidase | H2O + Tolcapone Amine Glucuronide -> D-glucuronate + Tolcapone Amine Derivative | cytosol | - | 766149.3.2224_56.peg | -
TOLCP_GLC_GLCAASE: Tolcapone 3-Beta-D-Glucuronide beta-glucuronidase | H2O + Tolcapone 3-Beta-D-Glucuronide -> D-glucuronate + Tolcapone | cytosol | - | 766149.3.2224_56.peg | -
TPNO_1GLC_4G_GLCAASE: Tempol 1-O-Glucuronide And 4-O-Glucoside beta-glucuronidase | H2O + Tempol 1-O-Glucuronide And 4-O-Glucoside -> D-glucuronate + H+ + Tempol 4-O-Glucoside | cytosol | - | 766149.3.2224_56.peg | -
TPNO_4GLC_GLCAASE: Tempol 4-O-Glucuronide beta-glucuronidase | H2O + Tempol 4-O-Glucuronide -> D-glucuronate + H+ + Tempol Hydroxylamine | cytosol | - | 766149.3.2224_56.peg | -
TSACMGLUC_GLCAASE: thiomethyl-sulphoxide-acetaminophen-glucuronide beta-glucuronidase | H2O + thiomethyl-sulphoxide-acetaminophen-glucuronide -> D-glucuronate + thiomethyl-sulphoxide-conjugate-acetaminophen | cytosol | - | 766149.3.2224_56.peg | -
ELTR_M3_GLCAASE: Eltrombopag M3 (Glucuronide Conjugate) beta-glucuronidase | 2 S-Adenosyl-L-homocysteine + Eltrombopag M3 (Glucuronide Conjugate) + 4 H+ + 2 NADH -> 2 S-Adenosyl-L-methionine + D-glucuronate + 2 NAD+ + Sb-611855 (Intermediate Of M3) | cytosol | - | 766149.3.2224_56.peg | -
GLC3MEACP_GLCAASE: glucuronide-conjugate of 3-methoxy-acetaminophen beta-glucuronidase | S-Adenosyl-L-methionine + glucuronide-conjugate of 3-methoxy-acetaminophen + H2O -> 3-methoxy-acetaminophen + S-Adenosyl-L-homocysteine + D-glucuronate + H+ | cytosol | - | 766149.3.2224_56.peg | -